657318.4 (emmamglass/Bacterial_Pathogens_GENRE_Database): Porphyrin and chlorophyll metabolism
Organism: Agathobacter rectalis DSM 17629
43 reactions and 52 genes.
The model file names no subsystems; reactions are grouped by the subsystem or pathway that their identifiers have in BiGG, VMH, KEGG or MetaCyc, so a group may be only a fragment of its pathway.
Identifiers like mbn:Mboo_1230 are KEGG genes, often of other species, which seem to stand in for this genome's matching genes.

1. rxn07588, EC 2.1.1.-, 2.1.1.132
   S-Adenosyl-L-methionine + Cobalt-precorrin 6B <=> Cobalt-precorrin 7 + S-Adenosyl-homocysteine + H+  (cytosol)
   Genes: mbn:Mboo_1230

2. S-Adenosyl-L-Methionine:Cobalt-Precorrin-5B (C1)-Methyltransferase, EC 2.1.1.195
   S-Adenosyl-L-methionine + Cobalt-precorrin 5B <=> S-Adenosyl-homocysteine + Cobalt-precorrin 6 + H+  (cytosol)
   Genes: fpa:FPR_29210 or pth:PTH_0951 or shi:Shel_21220 or ert:EUR_15630 or fpr:FP2_02770

3. S-Adenosyl-L-methionine:precorrin-3B C17-methyltransferase, EC 2.1.1.131
   Precorrin 3B + S-Adenosyl-L-methionine <=> Precorrin 4 + S-Adenosyl-homocysteine + 2 H+  (cytosol)
   Genes: ert:EUR_15600 or fgo:C4N16_00305

4. precorrin-3B C17-methyltransferase, EC 2.1.1.131
   Cobalt-precorrin 3 + S-Adenosyl-L-methionine <=> Cobalt-precorrin 4 + S-Adenosyl-homocysteine + H+  (cytosol)
   Genes: ert:EUR_15600 or fgo:C4N16_00305

5. S-Adenosyl-L-Methionine:1-Precorrin-6Y C5,15-Methyltransferase (C-12-Decarboxylating), EC 2.1.1.132
   Precorrin 6B + 2 S-Adenosyl-L-methionine <=> Precorrin 8 + CO2 + 2 S-Adenosyl-homocysteine + 2 H+  (cytosol)
   Genes: ere:EUBREC_1913

6. Uroporphyrinogen Methyltransferase, EC 2.1.1.107
   2 S-Adenosyl-L-methionine + UroporphyrinogenIII <=> 2 S-Adenosyl-homocysteine + H+ + Precorrin 2  (cytosol)
   Genes: ert:EUR_19610

7. S-Adenosyl-L-methionine:precorrin-4 C20-methyltransferase, EC 2.1.1.130
   S-Adenosyl-L-methionine + Precorrin 2 <=> Precorrin 3A + S-Adenosyl-homocysteine + H+  (cytosol)
   Genes: ert:EUR_21400

8. S-adenosyl-L-methionine:cobalt-factor-II C20-methyltransferase, EC 2.1.1.151
   S-Adenosyl-L-methionine + Cobalt-precorrin 2 <=> Cobalt-factor III + S-Adenosyl-homocysteine + H+  (cytosol)
   Genes: ert:EUR_21400

9. S-adenosyl-L-methionine:precorrin-4 C11 methyltransferase, EC 2.1.1.133
   S-Adenosyl-L-methionine + Precorrin 4 <=> Precorrin 5 + S-Adenosyl-homocysteine + H+  (cytosol)
   Genes: ert:EUR_15620

10. Precorrin-4 C11-Methyltransferase, EC 2.1.1.133
   S-Adenosyl-L-methionine + Cobalt-precorrin 4 <=> S-Adenosyl-homocysteine + Cobalt-precorrin 5  (cytosol)
   Genes: ert:EUR_15620

11. Cobalt-Precorrin5A Hydrolase, EC 3.7.1.12
   Cobalt-precorrin 5 + H2O <=> H+ + Acetaldehyde + Cobalt-precorrin 5B  (cytosol)
   Genes: ert:EUR_15610

12. S-Adenosyl-L-methionine:uroporphyrin-III C-methyltransferase, EC 1.3.1.76
   Precorrin 2 + NAD <=> NADH + 2 H+ + Sirohydrochlorin  (cytosol)
   Genes: ert:EUR_19590

13. Anaerobic Cobalt Chelatase, EC 4.99.1.3
   Co2+ + Sirohydrochlorin <=> Cobalt-precorrin 2 + 2 H+  (cytosol)
   Genes: rho:RHOM_08995 or kal:KALB_1452 or ert:EUR_15770

14. Sirohydrochlorin Ferrochelatase, EC 4.99.1.4
   Fe2+ + Sirohydrochlorin <=> Siroheme + 2 H+  (cytosol)
   Genes: ert:EUR_19590

15. Precorrin 8X 11,12-methylmutase, EC 5.4.1.2, 5.4.99.61
   Precorrin 8 + 3 H+ <=> Hydrogenobyrinate  (cytosol)
   Genes: ere:EUBREC_1918 or glp:Glo7428_4217

16. rxn06887, EC 6.3.5.9
   2 H2O + 2 ATP + 2 L-Glutamine + Hydrogenobyrinate <=> 2 ADP + 2 Phosphate + 2 L-Glutamate + 2 H+ + Hydrogenobyrinate diamide  (cytosol)
   Genes: ert:EUR_15580

17. Glutamate--Trna Ligase, EC 6.1.1.17, 6.1.1.24
   tRNA-Glu + ATP + L-Glutamate <=> L-Glutamyl-tRNA-Glu + PPi + AMP + H+  (cytosol)
   Genes: ert:EUR_14060

18. Cobyrinate:L-Glutamine Amido-Ligase (Adp-Forming), EC 6.3.5.11
   2 H2O + 2 ATP + 2 L-Glutamine + Cobyrinate <=> 2 ADP + 2 Phosphate + 2 L-Glutamate + 2 H+ + Cob(II)yrinate diamide  (cytosol)
   Genes: ert:EUR_15580

19. adenosylcobyric acid synthase (glutamine-hydrolysing), EC 6.3.5.10
   4 H2O + 4 ATP + 4 L-Glutamine + Adenosyl cobyrinate diamide <=> Adenosylcobyric acid + 4 ADP + 4 Phosphate + 4 L-Glutamate + 4 H+  (cytosol)
   Genes: ert:EUR_15720

20. Adenosylcobinamide-Phosphate Synthase, EC 6.3.1.10
   (R)-1-Aminopropan-2-yl phosphate + Adenosylcobyric acid + ATP <=> Adenosyl cobinamide phosphate + ADP + Phosphate + H+  (cytosol)
   Genes: thv:ADU37_CDS17790 or ert:EUR_15660

21. rxn04413, EC 2.7.1.156
   GTP + Adenosyl cobinamide <=> GDP + H+ + Adenosyl cobinamide phosphate  (cytosol)
   Genes: ert:EUR_15700 or ert:EUR_15680

22. Adenosyl cobinamide phosphate guanyltransferase, EC 2.7.7.62
   GTP + Adenosyl cobinamide phosphate <=> Adenosylcobinamide-GDP + PPi  (cytosol)
   Genes: ert:EUR_15700 or ert:EUR_15680

23. Cobs, EC 2.7.8.26
   Adenosylcobinamide-GDP + alpha-Ribazole <=> H+ + GMP + Calomide  (cytosol)
   Genes: ert:EUR_15690

24. Atp:Cob(I)Alamin Co-Beta-Adenosyltransferase, EC 2.5.1.17
   Cbl + ATP <=> Calomide + Triphosphate  (cytosol)
   Genes: bhu:bhn_I2163 or ert:EUR_26050

25. ATP:cobinamide Cobeta-adenosyltransferase, EC 2.5.1.17
   Cobinamide + ATP <=> Triphosphate + Adenosyl cobinamide  (cytosol)
   Genes: bhu:bhn_I2163 or ert:EUR_26050

26. ATP:cob(I)yrinic acid-a,c-diamide Cobeta-adenosyltransferase, EC 2.5.1.17
   Cob(I)yrinate diamide + ATP <=> Adenosyl cobyrinate diamide + Triphosphate  (cytosol)
   Genes: bhu:bhn_I2163 or ert:EUR_26050

27. adenosylcobyric acid:(R)-1-aminopropan-2-ol ligase (ADP-forming), EC 6.3.1.10
   1-Aminopropan-2-ol + ATP + Adenosylcobyric acid <=> Adenosyl cobinamide + ADP + Phosphate + H+  (cytosol)
   Genes: thv:ADU37_CDS17790 or ert:EUR_15660

28. Adenosyl cobinamide kinase, EC 2.7.1.156
   Adenosyl cobinamide + ATP <=> Adenosyl cobinamide phosphate + ADP + H+  (cytosol)
   Genes: ert:EUR_15700 or ert:EUR_15680

29. Hydrogenobyrinic-Acid-A,C-Diamide:Cobalt Cobalt-Ligase (Adp-Forming), EC 6.6.1.2
   Hydrogenobyrinate diamide + H2O + ATP + Co2+ <=> Cob(II)yrinate diamide + ADP + Phosphate + 5 H+  (cytosol)
   Genes: ruk:A4V00_03225 or aja:AJAP_07400

30. precorrin-8X methylmutase, EC 5.4.1.2, 5.4.99.60
   Cobalt-precorrin 8 <=> Cobyrinate + H+  (cytosol)
   Genes: ere:EUBREC_1918 or glp:Glo7428_4217

31. Coproporphyrinogen-Iii:S-Adenosyl-L-Methionine Oxidoreductase(Decarboxylating), EC 1.3.98.3, 1.3.99.22
   CoproporphyrinogenIII + 2 S-Adenosyl-L-methionine <=> 2 L-Methionine + ProtoporphyrinogenIX + 2 5'-Deoxyadenosine + 2 CO2  (cytosol)
   Genes: rix:RO1_07730 or bhk:B4U37_06295

32. protoporphyrinogen IX:menaquinone oxidoreductase, EC 1.3.5.3
   ProtoporphyrinogenIX + 3 mql7 <=> Protoporphyrin + 3 Menaquinol  (cytosol)
   Genes: meth:MBMB1_0263

33. Magnesium-protoporphyrin IX chelatase, EC 6.6.1.1
   Mg + Protoporphyrin + H2O + ATP <=> Mg-protoporphyrin IX + ADP + Phosphate + 3 H+  (cytosol)
   Genes: mka:MK0192 or rbh:B4966_14470

34. rxn11665
   Mg-Protoporphyrin IX 13-monomethyl ester + H2O + A <=> 13(1)-Hydroxy-Mg-protoporphyrin IX 13-monomethyl ester + AH2  (cytosol)
   Genes: bfm:BP422_03315 or metz:METMT2_0097 or dto:TOL2_C35430 or pft:JBW_01267 or pft:JBW_01247 or dov:DSCO28_16540

35. rxn11666
   13(1)-Hydroxy-Mg-protoporphyrin IX 13-monomethyl ester + A <=> 13(1)-Oxo-Mg-protoporphyrin IX 13-monomethyl ester + AH2  (cytosol)
   Genes: bfm:BP422_03315 or metz:METMT2_0097 or dto:TOL2_C35430 or pft:JBW_01267 or pft:JBW_01247 or dov:DSCO28_16540

36. rxn11667
   13(1)-Oxo-Mg-protoporphyrin IX 13-monomethyl ester + A <=> Divinylprotochlorophyllide + AH2  (cytosol)
   Genes: bfm:BP422_03315 or metz:METMT2_0097 or dto:TOL2_C35430 or pft:JBW_01267 or pft:JBW_01247 or dov:DSCO28_16540

37. (S)-4-Amino-5-oxopentanoate 4,5-aminomutase, EC 5.4.3.8
   L-Glutamate1-semialdehyde <=> 5-Aminolevulinate  (cytosol)
   Genes: nah:F5544_08375

38. (4-[2-carboxyethyl]-3-[carboxymethyl]pyrrol-2-yl)methyltransferase (hydrolysing), EC 2.5.1.61, 4.3.1.8
   4 Porphobilinogen + H2O => Hydroxymethylbilane + 4 NH3  (cytosol)
   Genes: ert:EUR_19600

39. Hydroxymethylbilane hydro-lyase(cyclizing), EC 4.2.1.75
   Hydroxymethylbilane <=> UroporphyrinogenIII + H2O  (cytosol)
   Genes: ert:EUR_19610

40. Atp-Dependent Ferredoxin:Protochlorophyllide-A 7,8-Oxidoreductase, EC 1.18.-.-, 1.3.7.7
   Protochlorophyllide + H2O + ATP + H+ <=> Chlorophyllide + ADP + Phosphate  (cytosol)
   Genes: hha:Hhal_1634

41. L-threonine-O-3-phosphate carboxy-lyase, EC 4.1.1.81
   L-Threonine phosphate + H+ => CO2 + (R)-1-Aminopropan-2-yl phosphate  (cytosol)
   Genes: ert:EUR_14110 or ert:EUR_15650

42. CobT, EC 2.4.2.21
   Dimethylbenzimidazole + Nicotinate ribonucleotide <=> H+ + Niacin + alpha-Ribazole 5'-phosphate  (cytosol)
   Genes: rix:RO1_12860 or ert:EUR_15710

43. alpha-ribazole 5-phosphate phosphatase, EC 3.1.3.73
   alpha-Ribazole 5'-phosphate + H2O => alpha-Ribazole + Phosphate  (cytosol)
   Genes: ert:EUR_15670 or thep:DYI95_010310 or ctc:CTC_00717